Alanine and Aspartate Metabolism in Porphyromonas gingivalis ATCC 33277
Subsystem of EMBL GEMs Porphyromonas gingivalis ATCC 33277, a genome-scale metabolic model of Porphyromonas gingivalis ATCC 33277. It holds 7 reactions and 5 genes.
The model file names no subsystems; reactions are grouped by the subsystem or pathway that their identifiers have in BiGG, VMH, KEGG or MetaCyc, so a group may be only a fragment of its pathway.

- L-Alanine <-> D-Alanine in the cytosol. Alanine racemase (EC 5.1.1.1), encoded by PGN_RS05730 [WP_012458093_1].
- 2-Oxoglutarate + L-Alanine <-> L-Glutamate + Pyruvate in the cytosol. L-alanine transaminase (EC 2.6.1.2), encoded by PGN_RS05345 [WP_012458041_1].
- 2-Oxoglutarate + L-Aspartate <-> L-Glutamate + Oxaloacetate in the cytosol. Aspartate transaminase (EC 2.6.1.1), encoded by PGN_RS05345 [WP_012458041_1].
- L-Asparagine + H2O -> L-Aspartate + Ammonium in the cytosol. L-asparaginase (EC 3.5.1.38), encoded by PGN_RS00790 [WP_021663757_1].
- L-Aspartate + H2O + O2 -> Hydrogen peroxide + Ammonium + Oxaloacetate in the cytosol. L-aspartate oxidase (EC 1.4.3.2), encoded by nadB [WP_004584081_1].
- L-Aspartate -> Fumarate + Ammonium in the cytosol. L-aspartase (EC 4.3.1.1), encoded by PGN_RS01790 [WP_004583923_1].
- L-Asparagine + H2O -> L-Aspartate + Ammonium in the periplasm. L-asparaginase (EC 3.5.1.38), encoded by PGN_RS00790 [WP_021663757_1].

Genes: PGN_RS05730, PGN_RS05345, PGN_RS00790, nadB, PGN_RS01790